Pyrimidine synthesis in Escherichia coli FRIK1996
Subsystem of AGORA2 Escherichia coli FRIK1996, a genome-scale metabolic model of Escherichia coli FRIK1996, version 2.01. It holds 23 reactions and 22 genes.

reaction | equation | compartment | EC | gene rule | PMID
Carbamoyl-Phosphate Synthase (Glutamine-Hydrolysing) | 2 ATP + L-glutamine + H2O + Bicarbonate -> 2 ADP + Carbamoyl phosphate + L-glutamate + 2 H+ + phosphate | cytosol | 6.3.5.5 | 1005475.3.260_4.peg or 1005475.3.261_1.peg | -
aspartate carbamoyltransferase | L-aspartate + Carbamoyl phosphate -> N-Carbamoyl-L-aspartate + H+ + phosphate | cytosol | 2.1.3.2 | 1005475.3.5216_5.peg | -
Dihydroorotase | (S)-dihydroorotate + H2O <-> N-Carbamoyl-L-aspartate + H+ | cytosol | 3.5.2.3 | 1005475.3.1531_6.peg | -
CTP Synthase (Glutamine) | ATP + L-glutamine + H2O + UTP -> ADP + CTP + L-glutamate + 2 H+ + phosphate | cytosol | 6.3.4.2 | 1005475.3.3613_19.peg | -
dihydoorotic acid dehydrogenase (quinone8) | (S)-dihydroorotate + Ubiquinone-8 -> Orotate + Ubiquinol-8 | cytosol | 1.3.5.2 | 1005475.3.1316_12.peg | -
Orotidine-5-phosphate pyrophosphate phosphoribosyltransferase | Orotate + 5-Phospho-alpha-D-ribose 1-diphosphate -> Orotidine 5-phosphate + Diphosphate | cytosol | 2.4.2.10 | 1005475.3.4529_13.peg | -
Orotidine-5-Phosphate Decarboxylase | H+ + Orotidine 5-phosphate -> CO2 + UMP | cytosol | 4.1.1.23 | 1005475.3.1943_14.peg | -
dihydroorotic acid (menaquinone-8) | (S)-dihydroorotate + Menaquinone 8 -> Menaquinol 8 + Orotate | cytosol | 1.3.5.2 | 1005475.3.1316_12.peg | -
Uridine Kinase (ATP:Uridine) | ATP + Uridine -> ADP + H+ + UMP | cytosol | 2.7.1.213, 2.7.1.48 | ECFRIK1996_RS11665 or WP_001295424.1 or (ECFRIK1996_RS07940 or WP_000808390.1) | -
cytidine kinase (dCTP:Cytidine) | Cytidine + dCTP -> CMP + dCDP + H+ | cytosol | 2.7.1.48 | ECFRIK1996_RS11665 or (ECFRIK1996_RS07940 or WP_000808390.1) | -
cytidine kinase (dUTP:Cytidine) | Cytidine + dUTP -> CMP + dUDP + H+ | cytosol | 2.7.1.48 | ECFRIK1996_RS11665 or (WP_000808390.1 or ECFRIK1996_RS07940) | -
cytidine kinase (dATP:Cytidine) | Cytidine + dATP -> CMP + dADP + H+ | cytosol | 2.7.1.48 | ECFRIK1996_RS11665 or (WP_000808390.1 or ECFRIK1996_RS07940) | -
cytidine kinase (dGTP:Cytidine) | Cytidine + dGTP -> CMP + dGDP + H+ | cytosol | 2.7.1.48 | ECFRIK1996_RS11665 or (WP_000808390.1 or ECFRIK1996_RS07940) | -
cytidine kinase (dTTP:Cytidine) | Cytidine + dTTP -> CMP + dTDP + H+ | cytosol | 2.7.1.48 | ECFRIK1996_RS11665 or (WP_000808390.1 or ECFRIK1996_RS07940) | -
uridine kinase (GTP:Uridine) | GTP + Uridine -> GDP + H+ + UMP | cytosol | 2.7.1.48 | ECFRIK1996_RS11665 or WP_001295424.1 or (WP_000808390.1 or ECFRIK1996_RS07940) | -
uridine kinase (ITP:Uridine) | ITP(3-) + Uridine -> H+ + IDP(3-) + UMP | cytosol | 2.7.1.48 | ECFRIK1996_RS11665 or WP_001295424.1 or (ECFRIK1996_RS07940 or WP_000808390.1) | -
uridine kinase (UTP:Uridine) | Uridine + UTP -> H+ + UDP + UMP | cytosol | 2.7.1.48 | ECFRIK1996_RS11665 or (WP_000808390.1 or ECFRIK1996_RS07940) | -
uridine kinase (dCTP:Uridine) | dCTP + Uridine -> dCDP + H+ + UMP | cytosol | 2.7.1.48 | ECFRIK1996_RS11665 or (WP_000808390.1 or ECFRIK1996_RS07940) | -
uridine kinase (dUTP:Uridine) | dUTP + Uridine -> dUDP + H+ + UMP | cytosol | 2.7.1.48 | ECFRIK1996_RS11665 or (WP_000808390.1 or ECFRIK1996_RS07940) | -
uridine kinase (dATP:Uridine) | dATP + Uridine -> dADP + H+ + UMP | cytosol | 2.7.1.48 | ECFRIK1996_RS11665 or (WP_000808390.1 or ECFRIK1996_RS07940) | -
uridine kinase (dGTP:Uridine) | dGTP + Uridine -> dGDP + H+ + UMP | cytosol | 2.7.1.48 | ECFRIK1996_RS11665 or (ECFRIK1996_RS07940 or WP_000808390.1) | -
uridine kinase (dTTP:Uridine) | dTTP + Uridine -> dTDP + H+ + UMP | cytosol | 2.7.1.48 | ECFRIK1996_RS11665 or (ECFRIK1996_RS07940 or WP_000808390.1) | -
yUMP synthetase | alpha-D-Ribose 5-phosphate + uracil <-> H2O + Pseudouridine 5-phosphate | cytosol | 4.2.1.70 | (ECFRIK1996_RS06135 and ECFRIK1996_RS10120) or (ECFRIK1996_RS10730 and (WP_000846342.1 or ECFRIK1996_RS17920) and ECFRIK1996_RS23995 and (ECFRIK1996_RS08865 or WP_000079092.1) and ECFRIK1996_RS17100 and ECFRIK1996_RS16020) | -